One subsystem of Lactobacillus fermentum strain S13 (Tjmoutinho/Lactobacillus), a genome-scale metabolic model of Limosilactobacillus fermentum: 15 reactions and 22 genes.
The model file names no subsystems; reactions are grouped by the subsystem or pathway that their identifiers have in BiGG, VMH, KEGG or MetaCyc, so a group may be only a fragment of its pathway.

reaction | equation | compartment | EC | gene rule | PMID
ATP:D-ribose 5-phosphotransferase | ATP + D-Ribose <-> ADP + H+ + ribose-5-phosphate | cytosol | 2.7.1.15 | 1613_._138_._peg_._1432 or 1613_._138_._peg_._572 or 1613_._138_._peg_._834 or 1613_._138_._peg_._838 | -
ATP:D-ribose-5-phosphate diphosphotransferase | ATP + ribose-5-phosphate <-> AMP + H+ + PRPP | cytosol | 2.7.6.1 | 1613_._138_._peg_._1407 or 1613_._138_._peg_._144 | -
Sedoheptulose-7-phosphate:D-glyceraldehyde-3-phosphate glycolaldehyde transferase | Glyceraldehyde3-phosphate + Sedoheptulose7-phosphate <-> ribose-5-phosphate + D-Xylulose5-phosphate | cytosol | 2.2.1.1 | 1613_._138_._peg_._1468 or 1613_._138_._peg_._1471 | -
D-Ribose 1,5-phosphomutase | Ribose 1-phosphate <-> ribose-5-phosphate | cytosol | 5.4.2.2, 5.4.2.7 | 1613_._138_._peg_._1567 | -
D-Ribulose-5-phosphate 3-epimerase | D-Ribulose5-phosphate <-> D-Xylulose5-phosphate | cytosol | 5.1.3.1 | 1613_._138_._peg_._418 or 1613_._138_._peg_._825 | -
D-Xylulose 5-phosphate D-glyceraldehyde-3-phosphate-lyase (adding phosphate; acetyl-phosphate-forming) | Phosphate + D-Xylulose5-phosphate -> H2O + Glyceraldehyde3-phosphate + Acetylphosphate | cytosol | 4.1.2.22, 4.1.2.9 | 1613_._138_._peg_._842 | -
sedoheptulose-7-phosphate:D-glyceraldehyde-3-phosphate glyceronetransferase | Glyceraldehyde3-phosphate + Sedoheptulose7-phosphate <-> D-fructose-6-phosphate + D-Erythrose4-phosphate | cytosol | 2.2.1.2 | 1613_._138_._peg_._1469 | -
2-deoxy-D-ribose-5-phosphate acetaldehyde-lyase (D-glyceraldehyde-3-phosphate-forming) | deoxyribose-5-phosphate <-> Acetaldehyde + Glyceraldehyde3-phosphate | cytosol | 4.1.2.4 | 1613_._138_._peg_._836 | -
ATP:2-dehydro-3-deoxy-D-gluconate 6-phosphotransferase | ATP + 2-keto-3-deoxygluconate <-> ADP + H+ + 2-Keto-3-deoxy-6-phosphogluconate | cytosol | 2.7.1.178, 2.7.1.45 | 1613_._138_._peg_._1343 or 1613_._138_._peg_._1345 | -
ATP:(R)-glycerate 2-phosphotransferase | ATP + Glycerate <-> ADP + H+ + 2-Phospho-D-glycerate | cytosol | 2.7.1.-, 2.7.1.165, 2.7.1.31 | 1613_._138_._peg_._290 | -
Deoxyribokinase | ADP + H+ + deoxyribose-5-phosphate <-> ATP + Thyminose | cytosol | 2.7.1.15 | 1613_._138_._peg_._1432 or 1613_._138_._peg_._572 or 1613_._138_._peg_._834 or 1613_._138_._peg_._838 | -
ATP:D-Gluconate 6-phosphotransferase | ATP + GLCN <-> ADP + H+ + 6-Phospho-D-gluconate | cytosol | 2.7.1.12 | 1613_._138_._peg_._1742 or 1613_._138_._peg_._1742 | -
6-Phospho-D-gluconate:NADP+ 2-oxidoreductase (decarboxylating) | NADP + 6-Phospho-D-gluconate -> NADPH + CO2 + D-Ribulose5-phosphate | cytosol | 1.1.1.351, 1.1.1.44 | 1613_._138_._peg_._1662 | -
beta-D-Glucose-6-phosphate:NADP+ 1-oxoreductase | NADP + beta-D-Glucose 6-phosphate <-> NADPH + H+ + 6-phospho-D-glucono-1-5-lactone | cytosol | 1.1.1.49 | 1613_._138_._peg_._1663 | -
6-Phospho-D-glucono-1,5-lactone lactonohydrolase | H2O + 6-phospho-D-glucono-1-5-lactone -> H+ + 6-Phospho-D-gluconate | cytosol | 3.1.1.31 | 1613_._138_._peg_._11 or 1613_._138_._peg_._176 | -

Subsystem: Pentose phosphate pathway